album_for_community (mishakula-group/Dechloromonas_agitata_GSM): Glutathione metabolism
Organism: an organism or community that the file does not name
6 reactions and 11 genes.
The model file names no subsystems; reactions are grouped by the subsystem or pathway that their identifiers have in BiGG, VMH, KEGG or MetaCyc, so a group may be only a fragment of its pathway.

1. gamma-L-Glutamyl-L-cysteine:glycine ligase (ADP-forming) (rxn00351_c), EC 6.3.2.3
   ATP-c + Glycine-c + gamma-Glutamylcysteine-c -> H-e + ADP-c + Phosphate-e + GSH-c  (cytosol)
   Genes: Malb_587

2. Glutathione:hydrogen-peroxide oxidoreductase (rxn00205_c), EC 1.11.1.9
   2 GSH-c + H2O2-c -> 2 H2O-e + Oxidized-glutathione-c  (cytosol)
   Genes: Malb_2651 or Malb_2651

3. Thiosulfate:thiol sulfurtransferase (rxn06060_c), EC 2.8.1.3
   2 GSH-c + H2S2O3-e <-> H-e + Sulfite-c + H2S-c + Oxidized-glutathione-c  (cytosol)
   Genes: Malb_628 or Malb_2554 or Malb_3737 or Malb_1309

4. membrane alanyl aminopeptidase (rxn00650_c), EC 3.4.11.1, 3.4.11.2, 3.4.11.23
   H2O-e + Cys-Gly-c <-> Glycine-c + L-Cysteine-c  (cytosol)
   Genes: Malb_2457 or Malb_2465 or Malb_2286

5. L-Glutamate:L-cysteine gamma-ligase (ADP-forming) (rxn00646_c), EC 6.3.2.2
   ATP-c + L-Glutamate-c + L-Cysteine-c -> H-e + gamma-Glutamylcysteine-c + ADP-c + Phosphate-e  (cytosol)
   Genes: Malb_3748

6. glutathione hydralase (periplasmic) (rxn00350_c), EC 2.3.2.2, 3.4.19.13
   GSH-c + H2O-e <-> L-Glutamate-c + Cys-Gly-c  (cytosol)
   Genes: Malb_2431